Pathway: Metabolic pathways - Ottowia testudinis (part 1 of 7)
KEGG pathway otd01100
Organism: Ottowia testudinis (Prokaryotes > Bacteria > Betaproteobacteria > Ottowia)
The steps and any description are KEGG's general ones. This genome's genes are matched to them by orthology.
Class: Pathway map

Fatty acid biosynthesis, elongation (module M00083, complete in this genome):
1) Acetyl-[acyl-carrier protein] + Malonyl-[acyl-carrier protein] <=> Acetoacetyl-[acp]. Acetyl-[acyl-carrier protein] + Malonyl-[acyl-carrier protein] <=> Acetoacetyl-[acp] + CO2 + Acyl-carrier protein (R04355, EC 2.3.1.179, 2.3.1.41). Catalysed by 3-oxoacyl-[acyl-carrier-protein] synthase I: J1M35_11035, fabB (J1M35_20190); 3-oxoacyl-[acyl-carrier-protein] synthase II: fabF (J1M35_11975).
2) Acetoacetyl-[acp] <=> (3R)-3-Hydroxybutanoyl-[acyl-carrier protein]. (3R)-3-Hydroxybutanoyl-[acyl-carrier protein] + NADP+ <=> Acetoacetyl-[acp] + NADPH + H+ (R04533, EC 1.1.1.100). Catalysed by 3-oxoacyl-[acyl-carrier protein] reductase: J1M35_06075, fabG (J1M35_11020), fabG (J1M35_11985), J1M35_13745.
3) (3R)-3-Hydroxybutanoyl-[acyl-carrier protein] <=> But-2-enoyl-[acyl-carrier protein]. (3R)-3-Hydroxybutanoyl-[acyl-carrier protein] <=> But-2-enoyl-[acyl-carrier protein] + H2O (R04428, EC 4.2.1.59). Catalysed by 3-hydroxyacyl-[acyl-carrier protein] dehydratase / trans-2-decenoyl-[acyl-carrier protein] isomerase: fabA (J1M35_20185); 3-hydroxyacyl-[acyl-carrier-protein] dehydratase: fabZ (J1M35_05925), J1M35_10975.
4) But-2-enoyl-[acyl-carrier protein] <=> Butyryl-[acp]. Butyryl-[acp] + NAD+ <=> But-2-enoyl-[acyl-carrier protein] + NADH + H+ (R04429, EC 1.3.1.9). Catalysed by enoyl-[acyl-carrier protein] reductase I: fabI (J1M35_11085), fabI (J1M35_18005). Alternatively: Butyryl-[acp] + NADP+ <=> But-2-enoyl-[acyl-carrier protein] + NADPH + H+ (R04430, EC 1.3.1.10). Catalysed by enoyl-[acyl-carrier protein] reductase I: fabI.
5) Butyryl-[acp] + Malonyl-[acyl-carrier protein] <=> 3-Oxohexanoyl-[acp]. Butyryl-[acp] + Malonyl-[acyl-carrier protein] <=> 3-Oxohexanoyl-[acp] + CO2 + Acyl-carrier protein (R04952, EC 2.3.1.179, 2.3.1.41). Catalysed by 3-oxoacyl-[acyl-carrier-protein] synthase I: J1M35_11035, fabB; 3-oxoacyl-[acyl-carrier-protein] synthase II: fabF.
6) 3-Oxohexanoyl-[acp] <=> (3R)-3-Hydroxyhexanoyl-[acyl-carrier protein]. (3R)-3-Hydroxyhexanoyl-[acyl-carrier protein] + NADP+ <=> 3-Oxohexanoyl-[acp] + NADPH + H+ (R04953, EC 1.1.1.100). Catalysed by 3-oxoacyl-[acyl-carrier protein] reductase: J1M35_06075, fabG, J1M35_13745.
7) (3R)-3-Hydroxyhexanoyl-[acyl-carrier protein] <=> trans-Hex-2-enoyl-[acp]. (3R)-3-Hydroxyhexanoyl-[acyl-carrier protein] <=> trans-Hex-2-enoyl-[acp] + H2O (R04954, EC 4.2.1.59). Catalysed by 3-hydroxyacyl-[acyl-carrier protein] dehydratase / trans-2-decenoyl-[acyl-carrier protein] isomerase: fabA; 3-hydroxyacyl-[acyl-carrier-protein] dehydratase: fabZ, J1M35_10975.
8) trans-Hex-2-enoyl-[acp] <=> Hexanoyl-[acp]. Hexanoyl-[acp] + NAD+ <=> trans-Hex-2-enoyl-[acp] + NADH + H+ (R04955, EC 1.3.1.9). Catalysed by enoyl-[acyl-carrier protein] reductase I: fabI. Alternatively: Hexanoyl-[acp] + NADP+ <=> trans-Hex-2-enoyl-[acp] + NADPH + H+ (R04956, EC 1.3.1.10). Catalysed by enoyl-[acyl-carrier protein] reductase I: fabI.
9) Hexanoyl-[acp] + Malonyl-[acyl-carrier protein] <=> 3-Oxooctanoyl-[acp]. Hexanoyl-[acp] + Malonyl-[acyl-carrier protein] <=> 3-Oxooctanoyl-[acp] + CO2 + Acyl-carrier protein (R04957, EC 2.3.1.179, 2.3.1.41). Catalysed by 3-oxoacyl-[acyl-carrier-protein] synthase I: J1M35_11035, fabB; 3-oxoacyl-[acyl-carrier-protein] synthase II: fabF.
10) 3-Oxooctanoyl-[acp] <=> (3R)-3-Hydroxyoctanoyl-[acyl-carrier protein]. (3R)-3-Hydroxyoctanoyl-[acyl-carrier protein] + NADP+ <=> 3-Oxooctanoyl-[acp] + NADPH + H+ (R04536, EC 1.1.1.100). Catalysed by 3-oxoacyl-[acyl-carrier protein] reductase: J1M35_06075, fabG, J1M35_13745.
11) (3R)-3-Hydroxyoctanoyl-[acyl-carrier protein] <=> trans-Oct-2-enoyl-[acp]. (3R)-3-Hydroxyoctanoyl-[acyl-carrier protein] <=> trans-Oct-2-enoyl-[acp] + H2O (R04537, EC 4.2.1.59). Catalysed by 3-hydroxyacyl-[acyl-carrier protein] dehydratase / trans-2-decenoyl-[acyl-carrier protein] isomerase: fabA; 3-hydroxyacyl-[acyl-carrier-protein] dehydratase: fabZ, J1M35_10975.
12) trans-Oct-2-enoyl-[acp] <=> Octanoyl-[acp]. Octanoyl-[acp] + NAD+ <=> trans-Oct-2-enoyl-[acp] + NADH + H+ (R04958, EC 1.3.1.9). Catalysed by enoyl-[acyl-carrier protein] reductase I: fabI. Alternatively: Octanoyl-[acp] + NADP+ <=> trans-Oct-2-enoyl-[acp] + NADPH + H+ (R04959, EC 1.3.1.10). Catalysed by enoyl-[acyl-carrier protein] reductase I: fabI.
13) Octanoyl-[acp] + Malonyl-[acyl-carrier protein] <=> 3-Oxodecanoyl-[acp]. Octanoyl-[acp] + Malonyl-[acyl-carrier protein] <=> 3-Oxodecanoyl-[acp] + CO2 + Acyl-carrier protein (R04960, EC 2.3.1.179, 2.3.1.41). Catalysed by 3-oxoacyl-[acyl-carrier-protein] synthase I: J1M35_11035, fabB; 3-oxoacyl-[acyl-carrier-protein] synthase II: fabF.
14) 3-Oxodecanoyl-[acp] <=> (3R)-3-Hydroxydecanoyl-[acyl-carrier protein]. (3R)-3-Hydroxydecanoyl-[acyl-carrier protein] + NADP+ <=> 3-Oxodecanoyl-[acp] + NADPH (R04534, EC 1.1.1.100). Catalysed by 3-oxoacyl-[acyl-carrier protein] reductase: J1M35_06075, fabG, J1M35_13745.
15) (3R)-3-Hydroxydecanoyl-[acyl-carrier protein] <=> trans-Dec-2-enoyl-[acp]. (3R)-3-Hydroxydecanoyl-[acyl-carrier protein] <=> trans-Dec-2-enoyl-[acp] + H2O (R04535, EC 4.2.1.59). Catalysed by 3-hydroxyacyl-[acyl-carrier protein] dehydratase / trans-2-decenoyl-[acyl-carrier protein] isomerase: fabA; 3-hydroxyacyl-[acyl-carrier-protein] dehydratase: fabZ, J1M35_10975.
16) trans-Dec-2-enoyl-[acp] <=> Decanoyl-[acp]. Decanoyl-[acp] + NAD+ <=> trans-Dec-2-enoyl-[acp] + NADH + H+ (R04961, EC 1.3.1.9). Catalysed by enoyl-[acyl-carrier protein] reductase I: fabI. Alternatively: Decanoyl-[acp] + NADP+ <=> trans-Dec-2-enoyl-[acp] + NADPH + H+ (R04962, EC 1.3.1.10). Catalysed by enoyl-[acyl-carrier protein] reductase I: fabI.
17) Decanoyl-[acp] + Malonyl-[acyl-carrier protein] <=> 3-Oxododecanoyl-[acp]. Decanoyl-[acp] + Malonyl-[acyl-carrier protein] <=> 3-Oxododecanoyl-[acp] + CO2 + Acyl-carrier protein (R04963, EC 2.3.1.179, 2.3.1.41). Catalysed by 3-oxoacyl-[acyl-carrier-protein] synthase I: J1M35_11035, fabB; 3-oxoacyl-[acyl-carrier-protein] synthase II: fabF.
18) 3-Oxododecanoyl-[acp] <=> (3R)-3-Hydroxydodecanoyl-[acyl-carrier protein]. (3R)-3-Hydroxydodecanoyl-[acyl-carrier protein] + NADP+ <=> 3-Oxododecanoyl-[acp] + NADPH + H+ (R04964, EC 1.1.1.100). Catalysed by 3-oxoacyl-[acyl-carrier protein] reductase: J1M35_06075, fabG, J1M35_13745.
19) (3R)-3-Hydroxydodecanoyl-[acyl-carrier protein] <=> trans-Dodec-2-enoyl-[acp]. (3R)-3-Hydroxydodecanoyl-[acyl-carrier protein] <=> trans-Dodec-2-enoyl-[acp] + H2O (R04965, EC 4.2.1.59). Catalysed by 3-hydroxyacyl-[acyl-carrier protein] dehydratase / trans-2-decenoyl-[acyl-carrier protein] isomerase: fabA; 3-hydroxyacyl-[acyl-carrier-protein] dehydratase: fabZ, J1M35_10975.
20) trans-Dodec-2-enoyl-[acp] <=> Dodecanoyl-[acyl-carrier protein]. Dodecanoyl-[acyl-carrier protein] + NAD+ <=> trans-Dodec-2-enoyl-[acp] + NADH + H+ (R04724, EC 1.3.1.9). Catalysed by enoyl-[acyl-carrier protein] reductase I: fabI. Alternatively: Dodecanoyl-[acyl-carrier protein] + NADP+ <=> trans-Dodec-2-enoyl-[acp] + NADPH + H+ (R04725, EC 1.3.1.10). Catalysed by enoyl-[acyl-carrier protein] reductase I: fabI.
21) Dodecanoyl-[acyl-carrier protein] + Malonyl-[acyl-carrier protein] <=> 3-Oxotetradecanoyl-[acp]. Dodecanoyl-[acyl-carrier protein] + Malonyl-[acyl-carrier protein] <=> 3-Oxotetradecanoyl-[acp] + CO2 + Acyl-carrier protein (R04726, EC 2.3.1.179, 2.3.1.41). Catalysed by 3-oxoacyl-[acyl-carrier-protein] synthase I: J1M35_11035, fabB; 3-oxoacyl-[acyl-carrier-protein] synthase II: fabF.
22) 3-Oxotetradecanoyl-[acp] <=> (3R)-3-Hydroxytetradecanoyl-[acyl-carrier protein]. (3R)-3-Hydroxytetradecanoyl-[acyl-carrier protein] + NADP+ <=> 3-Oxotetradecanoyl-[acp] + NADPH + H+ (R04566, EC 1.1.1.100). Catalysed by 3-oxoacyl-[acyl-carrier protein] reductase: J1M35_06075, fabG, J1M35_13745.
23) (3R)-3-Hydroxytetradecanoyl-[acyl-carrier protein] <=> trans-Tetradec-2-enoyl-[acp]. (3R)-3-Hydroxytetradecanoyl-[acyl-carrier protein] <=> trans-Tetradec-2-enoyl-[acp] + H2O (R04568, EC 4.2.1.59). Catalysed by 3-hydroxyacyl-[acyl-carrier protein] dehydratase / trans-2-decenoyl-[acyl-carrier protein] isomerase: fabA; 3-hydroxyacyl-[acyl-carrier-protein] dehydratase: fabZ, J1M35_10975.
24) trans-Tetradec-2-enoyl-[acp] <=> Tetradecanoyl-[acp]. Tetradecanoyl-[acp] + NAD+ <=> trans-Tetradec-2-enoyl-[acp] + NADH + H+ (R04966, EC 1.3.1.9). Catalysed by enoyl-[acyl-carrier protein] reductase I: fabI. Alternatively: Tetradecanoyl-[acp] + NADP+ <=> trans-Tetradec-2-enoyl-[acp] + NADPH + H+ (R04967, EC 1.3.1.10). Catalysed by enoyl-[acyl-carrier protein] reductase I: fabI.
25) Tetradecanoyl-[acp] + Malonyl-[acyl-carrier protein] <=> 3-Oxohexadecanoyl-[acp]. Tetradecanoyl-[acp] + Malonyl-[acyl-carrier protein] <=> 3-Oxohexadecanoyl-[acp] + CO2 + Acyl-carrier protein (R04968, EC 2.3.1.179, 2.3.1.41). Catalysed by 3-oxoacyl-[acyl-carrier-protein] synthase I: J1M35_11035, fabB; 3-oxoacyl-[acyl-carrier-protein] synthase II: fabF.
26) 3-Oxohexadecanoyl-[acp] <=> (3R)-3-Hydroxypalmitoyl-[acyl-carrier protein]. (3R)-3-Hydroxypalmitoyl-[acyl-carrier protein] + NADP+ <=> 3-Oxohexadecanoyl-[acp] + NADPH + H+ (R04543, EC 1.1.1.100). Catalysed by 3-oxoacyl-[acyl-carrier protein] reductase: J1M35_06075, fabG, J1M35_13745.
27) (3R)-3-Hydroxypalmitoyl-[acyl-carrier protein] <=> trans-Hexadec-2-enoyl-[acp]. (3R)-3-Hydroxypalmitoyl-[acyl-carrier protein] <=> trans-Hexadec-2-enoyl-[acp] + H2O (R04544, EC 4.2.1.59). Catalysed by 3-hydroxyacyl-[acyl-carrier protein] dehydratase / trans-2-decenoyl-[acyl-carrier protein] isomerase: fabA; 3-hydroxyacyl-[acyl-carrier-protein] dehydratase: fabZ, J1M35_10975.
28) trans-Hexadec-2-enoyl-[acp] <=> Hexadecanoyl-[acp]. Hexadecanoyl-[acp] + NAD+ <=> trans-Hexadec-2-enoyl-[acp] + NADH + H+ (R04969, EC 1.3.1.9). Catalysed by enoyl-[acyl-carrier protein] reductase I: fabI. Alternatively: Hexadecanoyl-[acp] + NADP+ <=> trans-Hexadec-2-enoyl-[acp] + NADPH + H+ (R04970, EC 1.3.1.10). Catalysed by enoyl-[acyl-carrier protein] reductase I: fabI.

beta-Oxidation (module M00087, complete in this genome):
1) Palmitoyl-CoA <=> trans-Hexadec-2-enoyl-CoA. Palmitoyl-CoA + FAD <=> trans-Hexadec-2-enoyl-CoA + FADH2 (R01279, EC 1.3.8.7). Catalysed by acyl-CoA dehydrogenase: J1M35_14230, J1M35_19030.
2) trans-Hexadec-2-enoyl-CoA <=> (S)-3-Hydroxyhexadecanoyl-CoA. (S)-3-Hydroxyhexadecanoyl-CoA <=> trans-Hexadec-2-enoyl-CoA + H2O (R04738, EC 4.2.1.17). Catalysed by enoyl-CoA hydratase: J1M35_04395; 3-hydroxyacyl-CoA dehydrogenase / enoyl-CoA hydratase / 3-hydroxybutyryl-CoA epimerase: J1M35_18975.
3) (S)-3-Hydroxyhexadecanoyl-CoA <=> 3-Oxopalmitoyl-CoA. (S)-3-Hydroxyhexadecanoyl-CoA + NAD+ <=> 3-Oxopalmitoyl-CoA + NADH + H+ (R04737, EC 1.1.1.35). Catalysed by 3-hydroxyacyl-CoA dehydrogenase / enoyl-CoA hydratase / 3-hydroxybutyryl-CoA epimerase: J1M35_18975; 3-hydroxyacyl-CoA dehydrogenase: J1M35_09760, J1M35_18650.
4) 3-Oxopalmitoyl-CoA <=> Tetradecanoyl-CoA + Acetyl-CoA. Tetradecanoyl-CoA + Acetyl-CoA <=> CoA + 3-Oxopalmitoyl-CoA (R03991, EC 2.3.1.16). Catalysed by acetyl-CoA acyltransferase: J1M35_09765, J1M35_18645.
5) Tetradecanoyl-CoA <=> trans-Tetradec-2-enoyl-CoA. Tetradecanoyl-CoA + FAD <=> trans-Tetradec-2-enoyl-CoA + FADH2 (R03990, EC 1.3.8.7). Catalysed by acyl-CoA dehydrogenase: J1M35_14230, J1M35_19030.
6) trans-Tetradec-2-enoyl-CoA <=> (S)-3-Hydroxytetradecanoyl-CoA. (S)-3-Hydroxytetradecanoyl-CoA <=> trans-Tetradec-2-enoyl-CoA + H2O (R04740, EC 4.2.1.17). Catalysed by enoyl-CoA hydratase: J1M35_04395; 3-hydroxyacyl-CoA dehydrogenase / enoyl-CoA hydratase / 3-hydroxybutyryl-CoA epimerase: J1M35_18975.
7) (S)-3-Hydroxytetradecanoyl-CoA <=> 3-Oxotetradecanoyl-CoA. (S)-3-Hydroxytetradecanoyl-CoA + NAD+ <=> 3-Oxotetradecanoyl-CoA + NADH (R04739, EC 1.1.1.35). Catalysed by 3-hydroxyacyl-CoA dehydrogenase / enoyl-CoA hydratase / 3-hydroxybutyryl-CoA epimerase: J1M35_18975; 3-hydroxyacyl-CoA dehydrogenase: J1M35_09760, J1M35_18650.
8) 3-Oxotetradecanoyl-CoA <=> Lauroyl-CoA + Acetyl-CoA. Lauroyl-CoA + Acetyl-CoA <=> CoA + 3-Oxotetradecanoyl-CoA (R03858, EC 2.3.1.16). Catalysed by acetyl-CoA acyltransferase: J1M35_09765, J1M35_18645.
9) Lauroyl-CoA <=> 2-trans-Dodecenoyl-CoA. Lauroyl-CoA + FAD <=> 2-trans-Dodecenoyl-CoA + FADH2 (R03857, EC 1.3.8.7). Catalysed by acyl-CoA dehydrogenase: J1M35_14230, J1M35_19030.
10) 2-trans-Dodecenoyl-CoA <=> (S)-3-Hydroxydodecanoyl-CoA. (S)-3-Hydroxydodecanoyl-CoA <=> 2-trans-Dodecenoyl-CoA + H2O (R04170, EC 4.2.1.17). Catalysed by enoyl-CoA hydratase: J1M35_04395; 3-hydroxyacyl-CoA dehydrogenase / enoyl-CoA hydratase / 3-hydroxybutyryl-CoA epimerase: J1M35_18975.
11) (S)-3-Hydroxydodecanoyl-CoA <=> 3-Oxododecanoyl-CoA. (S)-3-Hydroxydodecanoyl-CoA + NAD+ <=> 3-Oxododecanoyl-CoA + NADH + H+ (R04741, EC 1.1.1.35). Catalysed by 3-hydroxyacyl-CoA dehydrogenase / enoyl-CoA hydratase / 3-hydroxybutyryl-CoA epimerase: J1M35_18975; 3-hydroxyacyl-CoA dehydrogenase: J1M35_09760, J1M35_18650.
12) 3-Oxododecanoyl-CoA <=> Decanoyl-CoA + Acetyl-CoA. Decanoyl-CoA + Acetyl-CoA <=> CoA + 3-Oxododecanoyl-CoA (R04742, EC 2.3.1.16). Catalysed by acetyl-CoA acyltransferase: J1M35_09765, J1M35_18645.
13) Decanoyl-CoA <=> trans-Dec-2-enoyl-CoA. Decanoyl-CoA + FAD <=> trans-Dec-2-enoyl-CoA + FADH2 (R04754, EC 1.3.8.7). Catalysed by acyl-CoA dehydrogenase: J1M35_14230, J1M35_19030.
14) trans-Dec-2-enoyl-CoA <=> (S)-Hydroxydecanoyl-CoA. (S)-Hydroxydecanoyl-CoA <=> trans-Dec-2-enoyl-CoA + H2O (R04744, EC 4.2.1.17). Catalysed by enoyl-CoA hydratase: J1M35_04395; 3-hydroxyacyl-CoA dehydrogenase / enoyl-CoA hydratase / 3-hydroxybutyryl-CoA epimerase: J1M35_18975.
15) (S)-Hydroxydecanoyl-CoA <=> 3-Oxodecanoyl-CoA. (S)-Hydroxydecanoyl-CoA + NAD+ <=> 3-Oxodecanoyl-CoA + NADH + H+ (R04743, EC 1.1.1.35). Catalysed by 3-hydroxyacyl-CoA dehydrogenase: J1M35_09760, J1M35_18650.
16) 3-Oxodecanoyl-CoA <=> Octanoyl-CoA + Acetyl-CoA. Octanoyl-CoA + Acetyl-CoA <=> CoA + 3-Oxodecanoyl-CoA (R03778, EC 2.3.1.16). Catalysed by acetyl-CoA acyltransferase: J1M35_09765, J1M35_18645.
17) Octanoyl-CoA <=> trans-Oct-2-enoyl-CoA. Octanoyl-CoA + FAD <=> trans-Oct-2-enoyl-CoA + FADH2 (R03777, EC 1.3.8.7). Catalysed by acyl-CoA dehydrogenase: J1M35_14230, J1M35_19030.
18) trans-Oct-2-enoyl-CoA <=> (S)-3-Hydroxyoctanoyl-CoA. (S)-3-Hydroxyoctanoyl-CoA <=> trans-Oct-2-enoyl-CoA + H2O (R04746, EC 4.2.1.17). Catalysed by enoyl-CoA hydratase: J1M35_04395; 3-hydroxyacyl-CoA dehydrogenase / enoyl-CoA hydratase / 3-hydroxybutyryl-CoA epimerase: J1M35_18975.
19) (S)-3-Hydroxyoctanoyl-CoA <=> 3-Oxooctanoyl-CoA. (S)-3-Hydroxyoctanoyl-CoA + NAD+ <=> 3-Oxooctanoyl-CoA + NADH + H+ (R04745, EC 1.1.1.35). Catalysed by 3-hydroxyacyl-CoA dehydrogenase / enoyl-CoA hydratase / 3-hydroxybutyryl-CoA epimerase: J1M35_18975; 3-hydroxyacyl-CoA dehydrogenase: J1M35_09760, J1M35_18650.
20) 3-Oxooctanoyl-CoA <=> Hexanoyl-CoA + Acetyl-CoA. Hexanoyl-CoA + Acetyl-CoA <=> CoA + 3-Oxooctanoyl-CoA (R04747, EC 2.3.1.16). Catalysed by acetyl-CoA acyltransferase: J1M35_09765, J1M35_18645.
21) Hexanoyl-CoA <=> trans-Hex-2-enoyl-CoA. Hexanoyl-CoA + FAD <=> trans-Hex-2-enoyl-CoA + FADH2 (R04751, EC 1.3.8.1, 1.3.8.7). Catalysed by butyryl-CoA dehydrogenase: J1M35_20355; acyl-CoA dehydrogenase: J1M35_14230, J1M35_19030.
22) trans-Hex-2-enoyl-CoA <=> (S)-Hydroxyhexanoyl-CoA. (S)-Hydroxyhexanoyl-CoA <=> trans-Hex-2-enoyl-CoA + H2O (R04749, EC 4.2.1.17). Catalysed by enoyl-CoA hydratase: J1M35_04395; 3-hydroxyacyl-CoA dehydrogenase / enoyl-CoA hydratase / 3-hydroxybutyryl-CoA epimerase: J1M35_18975.
23) (S)-Hydroxyhexanoyl-CoA <=> 3-Oxohexanoyl-CoA. (S)-Hydroxyhexanoyl-CoA + NAD+ <=> 3-Oxohexanoyl-CoA + NADH + H+ (R04748, EC 1.1.1.35). Catalysed by 3-hydroxyacyl-CoA dehydrogenase / enoyl-CoA hydratase / 3-hydroxybutyryl-CoA epimerase: J1M35_18975; 3-hydroxyacyl-CoA dehydrogenase: J1M35_09760, J1M35_18650.
24) 3-Oxohexanoyl-CoA <=> Butanoyl-CoA + Acetyl-CoA. Acetyl-CoA + Butanoyl-CoA <=> CoA + 3-Oxohexanoyl-CoA (R01177, EC 2.3.1.16, 2.3.1.9). Catalysed by acetyl-CoA C-acetyltransferase: J1M35_09765, J1M35_12960, J1M35_13215, J1M35_18985, J1M35_20330; acetyl-CoA acyltransferase: J1M35_09765, J1M35_18645.
25) Butanoyl-CoA <=> Crotonoyl-CoA. Butanoyl-CoA + FAD <=> FADH2 + Crotonoyl-CoA (R01175, EC 1.3.8.1, 1.3.8.7). Catalysed by butyryl-CoA dehydrogenase: J1M35_20355; acyl-CoA dehydrogenase: J1M35_14230, J1M35_19030.
26) Crotonoyl-CoA <=> (S)-3-Hydroxybutanoyl-CoA. (S)-3-Hydroxybutanoyl-CoA <=> Crotonoyl-CoA + H2O (R03026, EC 4.2.1.17). Catalysed by enoyl-CoA hydratase: J1M35_04395; 3-hydroxyacyl-CoA dehydrogenase / enoyl-CoA hydratase / 3-hydroxybutyryl-CoA epimerase: J1M35_18975.
27) (S)-3-Hydroxybutanoyl-CoA <=> Acetoacetyl-CoA. (S)-3-Hydroxybutanoyl-CoA + NAD+ <=> Acetoacetyl-CoA + NADH + H+ (R01975, EC 1.1.1.35). Catalysed by 3-hydroxyacyl-CoA dehydrogenase / enoyl-CoA hydratase / 3-hydroxybutyryl-CoA epimerase: J1M35_18975; 3-hydroxyacyl-CoA dehydrogenase: J1M35_09760, J1M35_18650.
28) Acetoacetyl-CoA <=> Acetyl-CoA. 2 Acetyl-CoA <=> CoA + Acetoacetyl-CoA (R00238, EC 2.3.1.16, 2.3.1.9). Catalysed by acetyl-CoA C-acetyltransferase: J1M35_09765, J1M35_12960, J1M35_13215, J1M35_18985, J1M35_20330; acetyl-CoA acyltransferase: J1M35_09765, J1M35_18645.

Catechol meta-cleavage, catechol => acetyl-CoA / 4-methylcatechol => propanoyl-CoA (module M00569, complete in this genome):
1) Catechol <=> 2-Hydroxymuconate semialdehyde. Catechol + Oxygen <=> 2-Hydroxymuconate semialdehyde (R00816, EC 1.13.11.2). Catalysed by catechol 2,3-dioxygenase: J1M35_00070.
2) 2-Hydroxymuconate semialdehyde <=> 2-Hydroxymuconate. 2-Hydroxymuconate semialdehyde + NAD+ + H2O <=> 2-Hydroxymuconate + NADH + H+ (R02762, EC 1.2.1.85). Catalysed by aminomuconate-semialdehyde/2-hydroxymuconate-6-semialdehyde dehydrogenase: J1M35_00060.
3) 2-Hydroxymuconate <=> gamma-Oxalocrotonate (R03966, EC 5.3.2.6). Catalysed by 4-oxalocrotonate tautomerase: J1M35_00020.
4) gamma-Oxalocrotonate <=> 2-Hydroxy-2,4-pentadienoate. gamma-Oxalocrotonate <=> 2-Hydroxy-2,4-pentadienoate + CO2 (R02602, EC 4.1.1.77). Catalysed by 2-oxo-3-hexenedioate decarboxylase: dmpH (J1M35_00030).
5) 2-Hydroxy-2,4-pentadienoate <=> 4-Hydroxy-2-oxopentanoate. 2-Hydroxy-2,4-pentadienoate + H2O <=> 4-Hydroxy-2-oxopentanoate (R02601, EC 4.2.1.80). Catalysed by 2-oxopent-4-enoate/cis-2-oxohex-4-enoate hydratase: dmpE (J1M35_00055).
6) 4-Hydroxy-2-oxopentanoate <=> Pyruvate + Acetaldehyde. Acetaldehyde + Pyruvate <=> 4-Hydroxy-2-oxopentanoate (R00750, EC 4.1.3.39). Catalysed by 4-hydroxy-2-oxovalerate/4-hydroxy-2-oxohexanoate aldolase: dmpG (J1M35_00045).
7) Acetaldehyde <=> Acetyl-CoA. Acetaldehyde + CoA + NAD+ <=> Acetyl-CoA + NADH + H+ (R00228, EC 1.2.1.10). Catalysed by acetaldehyde/propanal dehydrogenase: J1M35_00050.
8) New starting compound: 4-Methylcatechol <=> 2-Hydroxy-5-methyl-cis,cis-muconic semialdehyde. 4-Methylcatechol + Oxygen <=> 2-Hydroxy-5-methyl-cis,cis-muconic semialdehyde (R05295, EC 1.13.11.2). Catalysed by catechol 2,3-dioxygenase: J1M35_00070.
9) 2-Hydroxy-5-methyl-cis,cis-muconic semialdehyde <=> 2-Hydroxy-5-methyl-cis,cis-muconate. 2-Hydroxy-5-methyl-cis,cis-muconic semialdehyde + NAD+ + H2O <=> 2-Hydroxy-5-methyl-cis,cis-muconate + NADH + H+ (R05353, EC 1.2.1.85). Catalysed by aminomuconate-semialdehyde/2-hydroxymuconate-6-semialdehyde dehydrogenase: J1M35_00060.
10) 2-Hydroxy-5-methyl-cis,cis-muconate <=> 2-Oxo-5-methyl-cis-muconate (R05389, EC 5.3.2.6). Catalysed by 4-oxalocrotonate tautomerase: J1M35_00020.
11) 2-Oxo-5-methyl-cis-muconate <=> 2-Hydroxy-cis-hex-2,4-dienoate. 2-Oxo-5-methyl-cis-muconate <=> 2-Hydroxy-cis-hex-2,4-dienoate + CO2 (R05374, EC 4.1.1.77). Catalysed by 2-oxo-3-hexenedioate decarboxylase: dmpH.
12) 2-Hydroxy-cis-hex-2,4-dienoate <=> 4-Hydroxy-2-oxohexanoic acid. 2-Hydroxy-cis-hex-2,4-dienoate + H2O <=> 4-Hydroxy-2-oxohexanoic acid (R05864, EC 4.2.1.132). Catalysed by 2-oxopent-4-enoate/cis-2-oxohex-4-enoate hydratase: dmpE.
13) 4-Hydroxy-2-oxohexanoic acid <=> Pyruvate + Propanal. Propanal + Pyruvate <=> 4-Hydroxy-2-oxohexanoic acid (R05298, EC 4.1.3.43). Catalysed by 4-hydroxy-2-oxovalerate/4-hydroxy-2-oxohexanoate aldolase: dmpG.
14) Propanal <=> Propanoyl-CoA. Propanal + NAD+ + CoA <=> Propanoyl-CoA + NADH + H+ (R09097, EC 1.2.1.87). Catalysed by acetaldehyde/propanal dehydrogenase: J1M35_00050.

Tetrahydrofolate biosynthesis, GTP => THF (module M00126, complete in this genome):
1) GTP <=> Formamidopyrimidine nucleoside triphosphate. GTP + H2O <=> Formamidopyrimidine nucleoside triphosphate (R00428, EC 3.5.4.16). Catalysed by GTP cyclohydrolase IA: J1M35_16865.
2) Formamidopyrimidine nucleoside triphosphate <=> 2,5-Diaminopyrimidine nucleoside triphosphate. Formamidopyrimidine nucleoside triphosphate + H2O <=> 2,5-Diaminopyrimidine nucleoside triphosphate + Formate (R05046, EC 3.5.4.16). Catalysed by GTP cyclohydrolase IA: J1M35_16865.
3) 2,5-Diaminopyrimidine nucleoside triphosphate <=> 2,5-Diamino-6-(5'-triphosphoryl-3',4'-trihydroxy-2'-oxopentyl)-amino-4-oxopyrimidine (R05048, EC 3.5.4.16). Catalysed by GTP cyclohydrolase IA: J1M35_16865.
4) 2,5-Diamino-6-(5'-triphosphoryl-3',4'-trihydroxy-2'-oxopentyl)-amino-4-oxopyrimidine <=> 7,8-Dihydroneopterin 3'-triphosphate. 7,8-Dihydroneopterin 3'-triphosphate + H2O <=> 2,5-Diamino-6-(5'-triphosphoryl-3',4'-trihydroxy-2'-oxopentyl)-amino-4-oxopyrimidine (R04639, EC 3.5.4.16). Catalysed by GTP cyclohydrolase IA: J1M35_16865.
5) 7,8-Dihydroneopterin 3'-triphosphate <=> Dihydroneopterin phosphate. 7,8-Dihydroneopterin 3'-triphosphate + H2O <=> Dihydroneopterin phosphate + Diphosphate (R04638, EC 3.6.1.67). Catalysed by dihydroneopterin triphosphate diphosphatase: nudB (J1M35_16875).
6) Dihydroneopterin phosphate <=> 7,8-Dihydroneopterin. Reaction R04621. No gene is listed for this step.
- Alternative to steps 5-6: 7,8-Dihydroneopterin 3'-triphosphate <=> 7,8-Dihydroneopterin. 7,8-Dihydroneopterin 3'-triphosphate + 3 H2O <=> 7,8-Dihydroneopterin + 3 Orthophosphate (R04620, EC 3.1.3.1). Catalysed by alkaline phosphatase D: family.
7) 7,8-Dihydroneopterin <=> 6-(Hydroxymethyl)-7,8-dihydropterin. 7,8-Dihydroneopterin <=> Glycolaldehyde + 6-(Hydroxymethyl)-7,8-dihydropterin (R03504, EC 4.1.2.25). Catalysed by 7,8-dihydroneopterin aldolase/epimerase/oxygenase: J1M35_17670.
8) 6-(Hydroxymethyl)-7,8-dihydropterin <=> 6-Hydroxymethyl-7,8-dihydropterin diphosphate. ATP + 6-(Hydroxymethyl)-7,8-dihydropterin <=> AMP + 6-Hydroxymethyl-7,8-dihydropterin diphosphate (R03503, EC 2.7.6.3). Catalysed by 2-amino-4-hydroxy-6-hydroxymethyldihydropteridine diphosphokinase: folK (J1M35_09430).
9) From the product of step 7: 6-(Hydroxymethyl)-7,8-dihydropterin <=> Dihydropteroate. 6-(Hydroxymethyl)-7,8-dihydropterin + 4-Aminobenzoate <=> Dihydropteroate + H2O (R03066, EC 2.5.1.15). Catalysed by dihydropteroate synthase: folP (J1M35_06020).
10) From the product of step 8: 6-Hydroxymethyl-7,8-dihydropterin diphosphate <=> Dihydropteroate. 6-Hydroxymethyl-7,8-dihydropterin diphosphate + 4-Aminobenzoate <=> Diphosphate + Dihydropteroate (R03067, EC 2.5.1.15). Catalysed by dihydropteroate synthase: folP.
11) Dihydropteroate <=> Dihydrofolate. ATP + Dihydropteroate + L-Glutamate <=> ADP + Orthophosphate + Dihydrofolate (R02237, EC 6.3.2.12, 6.3.2.17). Catalysed by dihydrofolate synthase / folylpolyglutamate synthase: folC (J1M35_16070).
12) Dihydrofolate <=> Tetrahydrofolate. Tetrahydrofolate + NAD+ <=> Dihydrofolate + NADH + H+ (R00936, EC 1.5.1.3). Catalysed by dihydrofolate reductase: J1M35_08660. Alternatively: Tetrahydrofolate + NADP+ <=> Dihydrofolate + NADPH + H+ (R00939, EC 1.5.1.3). Catalysed by dihydrofolate reductase: J1M35_08660.

Citrate cycle (TCA cycle, Krebs cycle) (module M00009, complete in this genome):
1) Acetyl-CoA + Oxaloacetate <=> Citrate. Citrate + CoA <=> Acetyl-CoA + H2O + Oxaloacetate (R00351, EC 2.3.3.1). Catalysed by citrate synthase: gltA (J1M35_12765).
2) Citrate <=> Isocitrate. Citrate <=> cis-Aconitate + H2O (R01325, EC 4.2.1.3). Catalysed by aconitate hydratase: J1M35_12485; aconitate hydratase 2 / 2-methylisocitrate dehydratase: acnB (J1M35_12715). Then: Isocitrate <=> cis-Aconitate + H2O (R01900, EC 4.2.1.3). Catalysed by aconitate hydratase: J1M35_12485; aconitate hydratase 2 / 2-methylisocitrate dehydratase: acnB. Alternatively: Citrate <=> Isocitrate (R01324, EC 4.2.1.3). Catalysed by aconitate hydratase: J1M35_12485; aconitate hydratase 2 / 2-methylisocitrate dehydratase: acnB.
3) Isocitrate <=> 2-Oxoglutarate. Isocitrate + NADP+ <=> Oxalosuccinate + NADPH + H+ (R01899, EC 1.1.1.42). Catalysed by isocitrate dehydrogenase: icd (J1M35_16690), J1M35_16700. Then: Oxalosuccinate <=> 2-Oxoglutarate + CO2 (R00268, EC 1.1.1.42). Catalysed by isocitrate dehydrogenase: icd, J1M35_16700. Alternatively: Isocitrate + NADP+ <=> 2-Oxoglutarate + CO2 + NADPH + H+ (R00267, EC 1.1.1.42). Catalysed by isocitrate dehydrogenase: icd, J1M35_16700.
4) 2-Oxoglutarate + Enzyme N6-(lipoyl)lysine => [Dihydrolipoyllysine-residue succinyltransferase] S-succinyldihydrolipoyllysine. 2-Oxoglutarate + Thiamin diphosphate <=> 3-Carboxy-1-hydroxypropyl-ThPP + CO2 (R00621, EC 1.2.4.2). Catalysed by 2-oxoglutarate dehydrogenase E1 component: J1M35_15275. Then: 3-Carboxy-1-hydroxypropyl-ThPP + Enzyme N6-(lipoyl)lysine <=> [Dihydrolipoyllysine-residue succinyltransferase] S-succinyldihydrolipoyllysine + Thiamin diphosphate (R03316, EC 1.2.4.2). Catalysed by 2-oxoglutarate dehydrogenase E1 component: J1M35_15275. Alternatively: 2-Oxoglutarate + Enzyme N6-(lipoyl)lysine <=> [Dihydrolipoyllysine-residue succinyltransferase] S-succinyldihydrolipoyllysine + CO2 (R01700, EC 1.2.4.2). Catalysed by 2-oxoglutarate dehydrogenase E1 component: J1M35_15275.
5) [Dihydrolipoyllysine-residue succinyltransferase] S-succinyldihydrolipoyllysine => Succinyl-CoA + Enzyme N6-(dihydrolipoyl)lysine. Succinyl-CoA + Enzyme N6-(dihydrolipoyl)lysine <=> CoA + [Dihydrolipoyllysine-residue succinyltransferase] S-succinyldihydrolipoyllysine (R02570, EC 2.3.1.61). Catalysed by 2-oxoglutarate dehydrogenase E2 component (dihydrolipoamide succinyltransferase): odhB (J1M35_15270).
6) Enzyme N6-(dihydrolipoyl)lysine <=> Enzyme N6-(lipoyl)lysine. Enzyme N6-(dihydrolipoyl)lysine + NAD+ <=> Enzyme N6-(lipoyl)lysine + NADH + H+ (R07618, EC 1.8.1.4). Catalysed by dihydrolipoyl dehydrogenase: lpdA (J1M35_11610), lpdA (J1M35_15250).
- Alternative to steps 4-5: 2-Oxoglutarate <=> Succinyl-CoA. 2 Reduced ferredoxin + Succinyl-CoA + CO2 + 2 H+ <=> 2 Oxidized ferredoxin + 2-Oxoglutarate + CoA (R01197, EC 1.2.7.11, 1.2.7.3). Catalysed by 2-oxoglutarate/2-oxoacid ferredoxin oxidoreductase subunit alpha: J1M35_08510; 2-oxoglutarate/2-oxoacid ferredoxin oxidoreductase subunit beta: J1M35_08515.
7) Succinyl-CoA <=> Succinate. ATP + Succinate + CoA <=> ADP + Orthophosphate + Succinyl-CoA (R00405, EC 6.2.1.5). Catalysed by succinyl-CoA synthetase alpha subunit: sucD (J1M35_01200); succinyl-CoA synthetase beta subunit: sucC (J1M35_01195).
8) Succinate <=> Fumarate. Quinone + Succinate <=> Hydroquinone + Fumarate (R02164, EC 1.3.5.1). Catalysed by succinate dehydrogenase flavoprotein subunit: J1M35_12750; succinate dehydrogenase iron-sulfur subunit: J1M35_12755; succinate dehydrogenase cytochrome b subunit: sdhC (J1M35_12740); succinate dehydrogenase membrane anchor subunit: sdhD (J1M35_12745).
9) Fumarate <=> (S)-Malate. (S)-Malate <=> Fumarate + H2O (R01082, EC 4.2.1.2). Catalysed by fumarate hydratase, class I: J1M35_14065; fumarate hydratase, class II: fumC (J1M35_14060).
10) (S)-Malate <=> Oxaloacetate. (S)-Malate + NAD+ <=> Oxaloacetate + NADH + H+ (R00342, EC 1.1.1.37). Catalysed by malate dehydrogenase: J1M35_12730.

Valine/isoleucine biosynthesis, pyruvate => valine / 2-oxobutanoate => isoleucine (module M00019, complete in this genome):
1) Pyruvate <=> (S)-2-Acetolactate. (S)-2-Acetolactate + CO2 <=> 2 Pyruvate (R00226, EC 2.2.1.6). Catalysed by acetolactate synthase I/II/III large subunit: J1M35_12585, J1M35_12610, J1M35_13040; acetolactate synthase I/III small subunit: ilvN (J1M35_13035).
2) (S)-2-Acetolactate <=> 3-Hydroxy-3-methyl-2-oxobutanoic acid (R05071, EC 1.1.1.86). Catalysed by ketol-acid reductoisomerase: ilvC (J1M35_13025).
3) 3-Hydroxy-3-methyl-2-oxobutanoic acid => (R)-2,3-Dihydroxy-3-methylbutanoate. (R)-2,3-Dihydroxy-3-methylbutanoate + NADP+ <=> 3-Hydroxy-3-methyl-2-oxobutanoic acid + NADPH + H+ (R04440, EC 1.1.1.86). Catalysed by ketol-acid reductoisomerase: ilvC.
- Alternative to steps 2-3: (S)-2-Acetolactate => (R)-2,3-Dihydroxy-3-methylbutanoate. (R)-2,3-Dihydroxy-3-methylbutanoate + NADP+ <=> (S)-2-Acetolactate + NADPH + H+ (R04439, EC 1.1.1.86). Catalysed by ketol-acid reductoisomerase: ilvC.
4) (R)-2,3-Dihydroxy-3-methylbutanoate <=> 3-Methyl-2-oxobutanoic acid. (R)-2,3-Dihydroxy-3-methylbutanoate <=> 3-Methyl-2-oxobutanoic acid + H2O (R04441, EC 4.2.1.9). Catalysed by dihydroxy-acid dehydratase: ilvD (J1M35_14035).
5) 3-Methyl-2-oxobutanoic acid <=> L-Valine. L-Valine + 2-Oxoglutarate <=> 3-Methyl-2-oxobutanoic acid + L-Glutamate (R01214, EC 2.6.1.42). Catalysed by branched-chain amino acid aminotransferase: J1M35_19415.
6) New starting compound: 2-Oxobutanoate <=> (S)-2-Aceto-2-hydroxybutanoate. Pyruvate + 2-Oxobutanoate <=> (S)-2-Aceto-2-hydroxybutanoate + CO2 (R08648, EC 2.2.1.6). Catalysed by acetolactate synthase I/II/III large subunit: J1M35_12585, J1M35_12610, J1M35_13040; acetolactate synthase I/III small subunit: ilvN.
7) (S)-2-Aceto-2-hydroxybutanoate <=> (R)-3-Hydroxy-3-methyl-2-oxopentanoate (R05069, EC 1.1.1.86). Catalysed by ketol-acid reductoisomerase: ilvC.
8) (R)-3-Hydroxy-3-methyl-2-oxopentanoate => (R)-2,3-Dihydroxy-3-methylpentanoate. (R)-2,3-Dihydroxy-3-methylpentanoate + NADP+ <=> (R)-3-Hydroxy-3-methyl-2-oxopentanoate + NADPH + H+ (R05068, EC 1.1.1.86). Catalysed by ketol-acid reductoisomerase: ilvC.
9) (R)-2,3-Dihydroxy-3-methylpentanoate <=> (S)-3-Methyl-2-oxopentanoic acid. (R)-2,3-Dihydroxy-3-methylpentanoate <=> (S)-3-Methyl-2-oxopentanoic acid + H2O (R05070, EC 4.2.1.9). Catalysed by dihydroxy-acid dehydratase: ilvD.
10) (S)-3-Methyl-2-oxopentanoic acid <=> L-Isoleucine. L-Isoleucine + 2-Oxoglutarate <=> (S)-3-Methyl-2-oxopentanoic acid + L-Glutamate (R02199, EC 2.6.1.42). Catalysed by branched-chain amino acid aminotransferase: J1M35_19415.

Heme biosynthesis, plants and bacteria, glutamate => heme (module M00121, complete in this genome):
1) L-Glutamate <=> L-Glutamyl-tRNA(Glu). tRNA(Glu) + L-Glutamate + ATP <=> L-Glutamyl-tRNA(Glu) + Diphosphate + AMP (R05578, EC 6.1.1.17). Catalysed by glutamyl-tRNA synthetase: J1M35_16045.
2) L-Glutamyl-tRNA(Glu) <=> (S)-4-Amino-5-oxopentanoate. L-Glutamyl-tRNA(Glu) + NADPH + H+ <=> (S)-4-Amino-5-oxopentanoate + tRNA(Glu) + NADP+ (R04109, EC 1.2.1.70). Catalysed by glutamyl-tRNA reductase: J1M35_17010.
3) (S)-4-Amino-5-oxopentanoate <=> 5-Aminolevulinate. 5-Aminolevulinate <=> (S)-4-Amino-5-oxopentanoate (R02272, EC 5.4.3.8). Catalysed by glutamate-1-semialdehyde 2,1-aminomutase: hemL (J1M35_04595).
4) 5-Aminolevulinate <=> Porphobilinogen. 2 5-Aminolevulinate <=> Porphobilinogen + 2 H2O (R00036, EC 4.2.1.24). Catalysed by porphobilinogen synthase: hemB (J1M35_19970).
5) Porphobilinogen <=> Hydroxymethylbilane. 4 Porphobilinogen + H2O <=> Hydroxymethylbilane + 4 Ammonia (R00084, EC 2.5.1.61). Catalysed by hydroxymethylbilane synthase: hemC (J1M35_12105).
6) Hydroxymethylbilane <=> Uroporphyrinogen III. Hydroxymethylbilane <=> Uroporphyrinogen III + H2O (R03165, EC 4.2.1.75). Catalysed by uroporphyrinogen III methyltransferase / synthase: J1M35_12095.
7) Uroporphyrinogen III <=> Coproporphyrinogen III. Uroporphyrinogen III <=> Coproporphyrinogen III + 4 CO2 (R03197, EC 4.1.1.37). Catalysed by uroporphyrinogen decarboxylase: J1M35_03100.
